AGORA2 Helicobacter pylori Cuz20: Urea cycle
Organism: Helicobacter pylori Cuz20
5 reactions and 7 genes.
Reactions are grouped by the subsystem they have in other AGORA2 strains.

1. Acetylornithine deacetylase, reversible, EC 3.5.1.14, 3.5.1.16
   N(2)-acetyl-L-ornithine + H2O <-> Acetate + Ornithine  (cytoplasm)
   Genes: WP_000339242.1

2. Glycine Amidinotransferase, Cytosolic, EC 2.1.4.1
   L-arginine + Glycine <-> guanidinoacetic acid + Ornithine  (cytoplasm)
   Genes: HPCU_RS07365 or WP_001155050.1

3. Arginase, EC 3.5.3.1
   L-arginine + H2O -> Ornithine + Urea  (cytoplasm)
   Genes: HPCU_RS07570 or WP_000604417.1

4. L-Glutamate 5-Semialdehyde Dehydratase (Spontaneous)
   L-Glutamate 5-semialdehyde -> 1-Pyrroline-5-carboxylate + H2O + H+  (cytoplasm)

5. Spermidine Synthase, EC 2.5.1.16
   S-Adenosylmethioninamine + Putrescine -> 5-Methylthioadenosine + H+ + Spermidine  (cytoplasm)
   Genes: WP_000265060.1 or HPCU_RS04250

Genes: WP_000339242.1, HPCU_RS07570, WP_000604417.1, HPCU_RS07365, WP_001155050.1, WP_000265060.1, HPCU_RS04250